Valine, leucine and isoleucine degradation - Granulibacter bethesdensis CGDNIH1
KEGG pathway gbe00280
Organism: Granulibacter bethesdensis CGDNIH1 (Prokaryotes > Bacteria > Alphaproteobacteria > Granulibacter)
The steps and any description are KEGG's general ones. This genome's genes are matched to them by orthology.
Class: Metabolism > Amino acid metabolism

## Reactions
- L-Leucine <=> 4-Methyl-2-oxopentanoate. L-Leucine + 2-Oxoglutarate <=> 4-Methyl-2-oxopentanoate + L-Glutamate (R01090, EC 2.6.1.42). Catalysed by branched-chain amino acid aminotransferase: GbCGDNIH1_0739, GbCGDNIH1_0761.
- Enzyme N6-(dihydrolipoyl)lysine => Enzyme N6-(lipoyl)lysine. Enzyme N6-(dihydrolipoyl)lysine + NAD+ <=> Enzyme N6-(lipoyl)lysine + NADH + H+ (R07618, EC 1.8.1.4). Catalysed by dihydrolipoyl dehydrogenase: GbCGDNIH1_1187, GbCGDNIH1_2066.
- Acetyl-CoA <=> Acetoacetyl-CoA. 2 Acetyl-CoA <=> CoA + Acetoacetyl-CoA (R00238, EC 2.3.1.9). Catalysed by acetyl-CoA C-acetyltransferase: GbCGDNIH1_0447.
- L-Valine <=> 3-Methyl-2-oxobutanoic acid. L-Valine + 2-Oxoglutarate <=> 3-Methyl-2-oxobutanoic acid + L-Glutamate (R01214, EC 2.6.1.42). Catalysed by branched-chain amino acid aminotransferase: GbCGDNIH1_0739, GbCGDNIH1_0761.
- L-Isoleucine <=> (S)-3-Methyl-2-oxopentanoic acid. L-Isoleucine + 2-Oxoglutarate <=> (S)-3-Methyl-2-oxopentanoic acid + L-Glutamate (R02199, EC 2.6.1.42). Catalysed by branched-chain amino acid aminotransferase: GbCGDNIH1_0739, GbCGDNIH1_0761.
